Lactobacillus casei strain 844_LCAS (Tjmoutinho/Lactobacillus): Porphyrin and chlorophyll metabolism
Organism: Lacticaseibacillus casei
14 reactions and 3 genes.
The model file names no subsystems; reactions are grouped by the subsystem or pathway that their identifiers have in BiGG, VMH, KEGG or MetaCyc, so a group may be only a fragment of its pathway.

- ATP + L-Glutamate + tRNA-Glu => PPi + AMP + H+ + L-Glutamyl-tRNA-Glu in the cytosol. L-Glutamate:tRNA(Glu) ligase (AMP-forming) (EC 6.1.1.17, 6.1.1.24), encoded by 1582__SBML_DOTSBML_DOT__peg.2639.
- O2 + 2 H+ + CoproporphyrinogenIII <=> 2 H2O + 2 CO2 + ProtoporphyrinogenIX in the cytosol. Coproporphyrinogen:oxygen oxidoreductase(decarboxylating) (EC 1.3.3.3), encoded by 1582__SBML_DOTSBML_DOT__peg.2442.
- Protoporphyrin + Fe2+ <=> Heme + 2 H+ in the cytosol. protoheme ferro-lyase (protoporphyrin-forming) (EC 4.99.1.1), encoded by 1582__SBML_DOTSBML_DOT__peg.1610.
- ATP + H+ + Cobinamide => Triphosphate + Adenosyl cobinamide in the cytosol. ATP:cobinamide Cobeta-adenosyltransferase (EC 2.5.1.17), no gene assigned.
- ATP + Adenosyl cobinamide => ADP + H+ + Adenosyl cobinamide phosphate in the cytosol. Adenosyl cobinamide kinase (EC 2.7.1.156), no gene assigned.
- GTP + Adenosyl cobinamide phosphate => PPi + H+ + Adenosylcobinamide-GDP in the cytosol. Adenosyl cobinamide phosphate guanyltransferase (EC 2.7.7.62), no gene assigned.
- alpha-Ribazole + Adenosylcobinamide-GDP => H+ + GMP + Calomide in the cytosol. Adenosylcobalamin 5'-phosphate synthase (EC 2.7.8.26), no gene assigned.
- Nicotinate ribonucleotide + Dimethylbenzimidazole => H+ + Niacin + alpha-Ribazole 5'-phosphate in the cytosol. Nicotinate-nucleotide:dimethylbenzimidazole phospho-D-ribosyltransferase (EC 2.4.2.21), no gene assigned.
- H2O + alpha-Ribazole 5'-phosphate => Phosphate + alpha-Ribazole in the cytosol. alpha-ribazole 5-phosphate phosphatase (EC 3.1.3.73), no gene assigned.
- 4 CO2 + CoproporphyrinogenIII => 4 H+ + UroporphyrinogenIII in the cytosol. Uroporphyrinogen-III carboxy-lyase (EC 4.1.1.37), no gene assigned.
- 2 S-Adenosyl-L-methionine + UroporphyrinogenIII => 2 S-Adenosyl-homocysteine + H+ + Precorrin 2 in the cytosol. S-Adenosyl-L-methionine:uroporphyrin-III C-methyltransferase (EC 2.1.1.107), no gene assigned.
- NAD + Precorrin 2 => NADH + 2 H+ + Sirohydrochlorin in the cytosol. S-Adenosyl-L-methionine:uroporphyrin-III C-methyltransferase (EC 1.3.1.76), no gene assigned.
- Sirohydrochlorin + Fe2+ => 2 H+ + Siroheme in the cytosol. S-Adenosyl-L-methionine:uroporphyrin-III C-methyltransferase (EC 4.99.1.4), no gene assigned.
- 6 H2O + 2 Protoporphyrin => 3 O2 + 2 ProtoporphyrinogenIX in the cytosol. Protoporphyrinogen-IX:oxygen oxidoreductase (EC 1.3.3.4), no gene assigned.

Genes: 1582__SBML_DOTSBML_DOT__peg.2639, 1582__SBML_DOTSBML_DOT__peg.2442, 1582__SBML_DOTSBML_DOT__peg.1610